# Cardiolipin Biosynthesis CL(20:4(5Z,8Z,11Z,14Z)/18:1(11Z)/22:5(4Z,7Z,10Z,13Z,16Z)/18:1(11Z)) (SMP0095114, PW096135)

Organism: Rattus norvegicus
Category: Metabolic

## Description
Cardiolipin (CL) is an important component of the inner mitochondrial membrane where it constitutes about 20% of the total lipid composition. It is essential for the optimal function of numerous enzymes that are involved in mitochondrial energy metabolism (Wikipedia). Cardiolipin biosynthesis occurs mainly in the mitochondria, but there also exists an alternative synthesis route for CDP-diacylglycerol that takes place in the endoplasmic reticulum. This second route may supplement this pathway. All membrane-localized enzymes are coloured dark green in the image. First, dihydroxyacetone phosphate (or glycerone phosphate) from glycolysis is used by the cytosolic enzyme glycerol-3-phosphate dehydrogenase [NAD(+)] to synthesize sn-glycerol 3-phosphate. Second, the mitochondrial outer membrane enzyme glycerol-3-phosphate acyltransferase esterifies an acyl-group to the sn-1 position of sn-glycerol 3-phosphate to form 1-acyl-sn-glycerol 3-phosphate (lysophosphatidic acid or LPA). Third, the enzyme 1-acyl-sn-glycerol-3-phosphate acyltransferase converts LPA into phosphatidic acid (PA or 1,2-diacyl-sn-glycerol 3-phosphate) by esterifying an acyl-group to the sn-2 position of the glycerol backbone. PA is then transferred to the inner mitochondrial membrane to continue cardiolipin synthesis. Fourth, magnesium-dependent phosphatidate cytidylyltransferase catalyzes the conversion of PA into CDP-diacylglycerol. Fifth, CDP-diacylglycerol--glycerol-3-phosphate 3-phosphatidyltransferase synthesizes phosphatidylglycerophosphate (PGP). Sixth, phosphatidylglycerophosphatase and protein-tyrosine phosphatase dephosphorylates PGP to form phosphatidylglycerol (PG). Last, cardiolipin synthase catalyzes the synthesis of cardiolipin by transferring a phosphatidyl group from a second CDP-diacylglycerol to PG. It requires a divalent metal cation cofactor.

## Proteins
Phosphatidate cytidylyltransferase (Cds2, G3V8W2); Phosphatidylglycerophosphatase and protein-tyrosine phosphatase 1 (Ptpmt1, G3V7B6); CDP-diacylglycerol--glycerol-3-phosphate 3-phosphatidyltransferase (Pgs1, D4A5W8); Cardiolipin synthase (CMP-forming) (Crls1, Q5U2V5); Glycerol-3-phosphate dehydrogenase [NAD(+)] (Gpd1l, D3ZAP9); Glycerol-3-phosphate acyltransferase 2, mitochondrial (Gpat2, D3ZI76); 1-acylglycerol-3-phosphate O-acyltransferase 1

## Metabolites
Arachidonyl-CoA; CDP-DG(20:4(5Z,8Z,11Z,14Z)/18:1(11Z)); CDP-DG(22:5(4Z,7Z,10Z,13Z,16Z)/18:1(11Z)); CL(20:4(5Z,8Z,11Z,14Z)/18:1(11Z)/22:5(4Z,7Z,10Z,13Z,16Z)/18:1(11Z)); Coenzyme A; Cytidine monophosphate; Cytidine triphosphate; Dihydroxyacetone phosphate; Glycerol 3-phosphate; Hydrogen Ion; LPA(20:4(5Z,8Z,11Z,14Z)/0:0); NAD; NADH; PA(20:4(5Z,8Z,11Z,14Z)/18:1(11Z)); PG(20:4(5Z,8Z,11Z,14Z)/18:1(11Z)); PGP(20:4(5Z,8Z,11Z,14Z)/18:1(11Z)); Phosphate; Pyrophosphate; Water; cis-Vaccenoyl-CoA

## Reactions
1. NADH + Dihydroxyacetone phosphate + Hydrogen Ion => NAD + Glycerol 3-phosphate; catalysed by Glycerol-3-phosphate dehydrogenase [NAD(+)], cytoplasmic (Gpd1l)
2. Arachidonyl-CoA + Glycerol 3-phosphate => Coenzyme A + LPA(20:4(5Z,8Z,11Z,14Z)/0:0); catalysed by Glycerol-3-phosphate acyltransferase 2, mitochondrial (Gpat2)
3. LPA(20:4(5Z,8Z,11Z,14Z)/0:0) + cis-Vaccenoyl-CoA => Coenzyme A + PA(20:4(5Z,8Z,11Z,14Z)/18:1(11Z)); catalysed by 1-acylglycerol-3-phosphate O-acyltransferase 1
4. Transport: PA(20:4(5Z,8Z,11Z,14Z)/18:1(11Z)) [Mitochondrial Outer Membrane] => PA(20:4(5Z,8Z,11Z,14Z)/18:1(11Z)) [Mitochondrial Inner Membrane]
5. Cytidine triphosphate + PA(20:4(5Z,8Z,11Z,14Z)/18:1(11Z)) => CDP-DG(20:4(5Z,8Z,11Z,14Z)/18:1(11Z)) + Pyrophosphate; catalysed by Phosphatidate cytidylyltransferase (Cds2); EC 2.7.7.41
6. CDP-DG(20:4(5Z,8Z,11Z,14Z)/18:1(11Z)) + Glycerol 3-phosphate => Cytidine monophosphate + PGP(20:4(5Z,8Z,11Z,14Z)/18:1(11Z)); catalysed by CDP-diacylglycerol--glycerol-3-phosphate 3-phosphatidyltransferase (Pgs1); EC 2.7.8.5
7. Water + PGP(20:4(5Z,8Z,11Z,14Z)/18:1(11Z)) => Phosphate + PG(20:4(5Z,8Z,11Z,14Z)/18:1(11Z)); catalysed by Phosphatidylglycerophosphatase and protein-tyrosine phosphatase 1 (Ptpmt1)
8. CDP-DG(22:5(4Z,7Z,10Z,13Z,16Z)/18:1(11Z)) + PG(20:4(5Z,8Z,11Z,14Z)/18:1(11Z)) => Cytidine monophosphate + CL(20:4(5Z,8Z,11Z,14Z)/18:1(11Z)/22:5(4Z,7Z,10Z,13Z,16Z)/18:1(11Z)); catalysed by Cardiolipin synthase (CMP-forming) (Crls1)

## Linked pathways
Glycolysis via Dihydroxyacetone phosphate